modelSCE_Insulin (edkerk/pcSecYeastSpecies): Transport (part 37 of 50)
Organism: Saccharomyces cerevisiae S288C
9744 reactions and 290 genes.
The model file names no subsystems; reactions are grouped by the subsystem or pathway that their identifiers have in BiGG, VMH, KEGG or MetaCyc, so a group may be only a fragment of its pathway.

reaction | equation | compartment | EC | gene rule | PMID
YNR067C_COPII_ERGL_sec_Ypt1p_Uso1p_bug1p_Bet3p_Bet5p_Trs20p_Trs23p_Trs31p_Trs33p_complex: YNR067C_M8_COPII_common_ERGLA_Ypt1p_Uso1p_bug1p_Bet3p_Bet5p_Trs20p_Trs23p_Trs31p_Trs33p COPII fusion | H2O [cytoplasm] + GTP [cytoplasm] + YNR067C_M8_COP_coated [cytoplasm] -> H+ [cytoplasm] + phosphate [cytoplasm] + GDP [cytoplasm] + YNR067C_M8 [Golgi] | several | - | - | -
YNR067C_HDSVI_sec_Arf1p_Pep12p_Swa2p_Chc1p_Clc1p_Apl4p_Apl2p_Apm1p_Aps1p_complex: YNR067C M8 GNG G4 mature HDSVI Arf1p Pep12p Swa2p Chc1p Clc1p Apl4p Apl2p Apm1p Aps1p | H2O [cytoplasm] + GTP [cytoplasm] + YNR067C_M8_GNG_G4_mature [Golgi] -> H+ [cytoplasm] + phosphate [cytoplasm] + GDP [cytoplasm] + YNR067C_M8_GNG_G4_mature [cell envelope] | several | - | - | -
YNR067C_HDSVII_sec_Vps1p_Chc1p_Clc1p_complex: YNR067C M8 GNG G4 mature HDSVII Vps1p Chc1p Clc1p | H2O [cytoplasm] + GTP [cytoplasm] + YNR067C_M8_GNG_G4_mature [cell envelope] -> H+ [cytoplasm] + phosphate [cytoplasm] + GDP [cytoplasm] + YNR067C_folding [extracellular] | several | - | - | -
r_0370_4_complex_formation | YNR067C_folding [extracellular] -> r_0370_4_complex [cytoplasm] | several | - | - | -
YNR072W_Post_translation_PSTA_sec_BIP_NEFS_complex | 14 H2O [cytoplasm] + 14 ATP [cytoplasm] + YNR072W_translocate_3 [cytoplasm] -> 14 H+ [cytoplasm] + 14 phosphate [cytoplasm] + 14 ADP [cytoplasm] + YNR072W [endoplasmic reticulum] | several | - | - | -
YNR072W_ERADL_sec_Sbh1p_Sss1p_Ssh1p_Cdc48p_Ubx2p_Ufd1p_Npl4p_complex: YNR072W_Survaliancecplx formation of misfoled protein_Yos9p_Hrd1p_Hrd3p | 8 Ubiquitin_for_Transfer [cytoplasm] + YNR072W_misf_G5 [endoplasmic reticulum] -> 8 Ubiquitin [cytoplasm] + YNR072W_misf_G6 [cytoplasm] | several | - | - | -
YNR072W_COPII_ERGL_sec_Sec13p_Sec31p_Sec16p_Sed4p_Sec5p_Sec17p_complex: YNR072W_COPII_common_ERGLA_Sec12p_Sar1p_Sec23p_Sec24p_Erv29p COPII formation | YNR072W_COP_coated [endoplasmic reticulum] -> YNR072W_COP_coated [cytoplasm] | several | - | - | -
YNR072W_COPII_ERGL_sec_Ypt1p_Uso1p_bug1p_Bet3p_Bet5p_Trs20p_Trs23p_Trs31p_Trs33p_complex: YNR072W_COPII_common_ERGLA_Ypt1p_Uso1p_bug1p_Bet3p_Bet5p_Trs20p_Trs23p_Trs31p_Trs33p COPII fusion | H2O [cytoplasm] + GTP [cytoplasm] + YNR072W_COP_coated [cytoplasm] -> H+ [cytoplasm] + phosphate [cytoplasm] + GDP [cytoplasm] + YNR072W [Golgi] | several | - | - | -
YNR072W_LDSV_sec_Arf1p_Sec3p_Sec5p_Sec6p_Sec8p_Sec10p_Sec15p_Exo70p_Exo84p_Sec4p_Chc1p_Clc1p_complex: YNR072W mature LDSV Arf1p Sec3p Sec5p Sec6p Sec8p Sec10p Sec15p Exo70p Exo84p Sec4p Chc1p Clc1p | H2O [cytoplasm] + GTP [cytoplasm] + YNR072W_mature [Golgi] -> H+ [cytoplasm] + phosphate [cytoplasm] + GDP [cytoplasm] + YNR072W_folding [cell envelope] | several | - | - | -
r_1134_14_complex_formation | YNR072W_folding [cell envelope] -> r_1134_14_complex [cytoplasm] | several | - | - | -
r_1139_14_complex_formation | YNR072W_folding [cell envelope] -> r_1139_14_complex [cytoplasm] | several | - | - | -
r_1166_18_complex_formation | YNR072W_folding [cell envelope] -> r_1166_18_complex [cytoplasm] | several | - | - | -
r_1717_4_fwd_complex_formation | YNR072W_folding [cell envelope] -> r_1717_4_fwd_complex [cytoplasm] | several | - | - | -
r_1717_4_rvs_complex_formation | YNR072W_folding [cell envelope] -> r_1717_4_rvs_complex [cytoplasm] | several | - | - | -
r_1908_4_fwd_complex_formation | YNR072W_folding [cell envelope] -> r_1908_4_fwd_complex [cytoplasm] | several | - | - | -
r_1908_4_rvs_complex_formation | YNR072W_folding [cell envelope] -> r_1908_4_rvs_complex [cytoplasm] | several | - | - | -
r_1910_14_fwd_complex_formation | YNR072W_folding [cell envelope] -> r_1910_14_fwd_complex [cytoplasm] | several | - | - | -
r_1910_14_rvs_complex_formation | YNR072W_folding [cell envelope] -> r_1910_14_rvs_complex [cytoplasm] | several | - | - | -
r_4395_14_fwd_complex_formation | YNR072W_folding [cell envelope] -> r_4395_14_fwd_complex [cytoplasm] | several | - | - | -
r_4395_14_rvs_complex_formation | YNR072W_folding [cell envelope] -> r_4395_14_rvs_complex [cytoplasm] | several | - | - | -
YOL011W_co_translation_TC_sec_SPC_complex: YOL011W Signal peptidase | H2O [cytoplasm] + YOL011W_translocate_3 [cytoplasm] -> YOL011W [endoplasmic reticulum] + YOL011W_sp [endoplasmic reticulum] | several | - | - | -
YOL011W_export_sp_to_c: YOL011W_export sp to cytosol | YOL011W_sp [endoplasmic reticulum] -> YOL011W_sp [cytoplasm] | several | - | - | -
YOL011W_GPIRII_sec_Bst1p_complex: YOL011W_GPI_removes the acyl chain from the inositol_Bst1p | YOL011W_GPI_G1 [endoplasmic reticulum] -> palmitate [endoplasmic reticulum membrane] + YOL011W_GPI_G2 [endoplasmic reticulum] | several | - | - | -
YOL011W_ERADL_sec_Sbh1p_Sss1p_Ssh1p_Cdc48p_Ubx2p_Ufd1p_Npl4p_complex: YOL011W_GPI_G6_M9_Survaliancecplx formation of misfoled protein_Yos9p_Hrd1p_Hrd3p | 8 Ubiquitin_for_Transfer [cytoplasm] + YOL011W_GPI_G6_M9_misf_G5 [endoplasmic reticulum] -> 8 Ubiquitin [cytoplasm] + YOL011W_GPI_G6_M9_misf_G6 [cytoplasm] | several | - | - | -
YOL011W_ERAD7A_sec_Dsk2p_Rad23p_Png1p_Uba1p_complex: YOL011W GPI G6 M9 ERAD sec Dsk2p Rad23p Png1p Uba1p complex | YOL011W_GPI_G6_M9_misf_G6 [cytoplasm] -> 28 N-acetyl-alpha-D-glucosamine 1-phosphate [cytoplasm] + 98 D-mannose [endoplasmic reticulum] + YOL011W_misfolding [cytoplasm] | several | - | - | -
YOL011W_COPII_ERGL_sec_Sec13p_Sec31p_Sec16p_Sed4p_Sec5p_Sec17p_complex: YOL011W_GPI_G6_M8_COPII_GPI_ERGLB_Sec13p_Sec31p_Sec16p_Sed4p_Sec5p_Sec17p COPII formation | YOL011W_GPI_G6_M8_GPI_G1_COP [endoplasmic reticulum] -> YOL011W_GPI_G6_M8_GPI_G2_COP [cytoplasm] | several | - | - | -
YOL011W_COPII_ERGL_sec_Ypt1p_Uso1p_bug1p_Bet3p_Bet5p_Trs20p_Trs23p_Trs31p_Trs33p_complex: YOL011W_GPI_G6_M8_COPII_GPI_ERGLB_Ypt1p_Uso1p_bug1p_Bet3p_Bet5p_Trs20p_Trs23p_Trs31p_Trs33p COPII fusion | H2O [cytoplasm] + GTP [cytoplasm] + YOL011W_GPI_G6_M8_GPI_G2_COP [cytoplasm] -> H+ [cytoplasm] + phosphate [cytoplasm] + GDP [cytoplasm] + YOL011W_GPI_G6_M8 [Golgi] | several | - | - | -
YOL011W_LDSV_sec_Arf1p_Sec3p_Sec5p_Sec6p_Sec8p_Sec10p_Sec15p_Exo70p_Exo84p_Sec4p_Chc1p_Clc1p_complex: YOL011W GPI G6 M8 GNG G4 mature LDSV Arf1p Sec3p Sec5p Sec6p Sec8p Sec10p Sec15p Exo70p Exo84p Sec4p Chc1p Clc1p | H2O [cytoplasm] + GTP [cytoplasm] + YOL011W_GPI_G6_M8_GNG_G4_mature [Golgi] -> H+ [cytoplasm] + phosphate [cytoplasm] + GDP [cytoplasm] + YOL011W_folding [cell envelope] | several | - | - | -
r_3058_2_complex_formation | YOL011W_folding [cell envelope] -> r_3058_2_complex [cytoplasm] | several | - | - | -
r_3059_2_complex_formation | YOL011W_folding [cell envelope] -> r_3059_2_complex [cytoplasm] | several | - | - | -
r_3060_2_complex_formation | YOL011W_folding [cell envelope] -> r_3060_2_complex [cytoplasm] | several | - | - | -
r_3061_2_complex_formation | YOL011W_folding [cell envelope] -> r_3061_2_complex [cytoplasm] | several | - | - | -
r_3062_2_complex_formation | YOL011W_folding [cell envelope] -> r_3062_2_complex [cytoplasm] | several | - | - | -
r_3063_2_complex_formation | YOL011W_folding [cell envelope] -> r_3063_2_complex [cytoplasm] | several | - | - | -
r_3064_2_complex_formation | YOL011W_folding [cell envelope] -> r_3064_2_complex [cytoplasm] | several | - | - | -
r_3065_2_complex_formation | YOL011W_folding [cell envelope] -> r_3065_2_complex [cytoplasm] | several | - | - | -
r_3066_2_complex_formation | YOL011W_folding [cell envelope] -> r_3066_2_complex [cytoplasm] | several | - | - | -
r_3067_2_complex_formation | YOL011W_folding [cell envelope] -> r_3067_2_complex [cytoplasm] | several | - | - | -
r_3068_2_complex_formation | YOL011W_folding [cell envelope] -> r_3068_2_complex [cytoplasm] | several | - | - | -
r_3069_2_complex_formation | YOL011W_folding [cell envelope] -> r_3069_2_complex [cytoplasm] | several | - | - | -
r_3070_complex_formation | YOL011W_folding [cell envelope] -> r_3070_complex [cytoplasm] | several | - | - | -
r_3071_complex_formation | YOL011W_folding [cell envelope] -> r_3071_complex [cytoplasm] | several | - | - | -
r_3072_complex_formation | YOL011W_folding [cell envelope] -> r_3072_complex [cytoplasm] | several | - | - | -
r_3073_complex_formation | YOL011W_folding [cell envelope] -> r_3073_complex [cytoplasm] | several | - | - | -
r_3074_complex_formation | YOL011W_folding [cell envelope] -> r_3074_complex [cytoplasm] | several | - | - | -
r_3075_complex_formation | YOL011W_folding [cell envelope] -> r_3075_complex [cytoplasm] | several | - | - | -
r_3076_complex_formation | YOL011W_folding [cell envelope] -> r_3076_complex [cytoplasm] | several | - | - | -
r_3077_complex_formation | YOL011W_folding [cell envelope] -> r_3077_complex [cytoplasm] | several | - | - | -
r_3078_complex_formation | YOL011W_folding [cell envelope] -> r_3078_complex [cytoplasm] | several | - | - | -
r_3079_complex_formation | YOL011W_folding [cell envelope] -> r_3079_complex [cytoplasm] | several | - | - | -
r_3080_complex_formation | YOL011W_folding [cell envelope] -> r_3080_complex [cytoplasm] | several | - | - | -
r_3081_complex_formation | YOL011W_folding [cell envelope] -> r_3081_complex [cytoplasm] | several | - | - | -
YOL020W_Post_translation_PSTA_sec_BIP_NEFS_complex | 15 H2O [cytoplasm] + 15 ATP [cytoplasm] + YOL020W_translocate_3 [cytoplasm] -> 15 H+ [cytoplasm] + 15 phosphate [cytoplasm] + 15 ADP [cytoplasm] + YOL020W [endoplasmic reticulum] | several | - | - | -
YOL020W_ERADL_sec_Sbh1p_Sss1p_Ssh1p_Cdc48p_Ubx2p_Ufd1p_Npl4p_complex: YOL020W_Survaliancecplx formation of misfoled protein_Yos9p_Hrd1p_Hrd3p | 8 Ubiquitin_for_Transfer [cytoplasm] + YOL020W_misf_G5 [endoplasmic reticulum] -> 8 Ubiquitin [cytoplasm] + YOL020W_misf_G6 [cytoplasm] | several | - | - | -
YOL020W_COPII_ERGL_sec_Sec13p_Sec31p_Sec16p_Sed4p_Sec5p_Sec17p_complex: YOL020W_COPII_common_ERGLA_Sec12p_Sar1p_Sec23p_Sec24p_Erv29p COPII formation | YOL020W_COP_coated [endoplasmic reticulum] -> YOL020W_COP_coated [cytoplasm] | several | - | - | -
YOL020W_COPII_ERGL_sec_Ypt1p_Uso1p_bug1p_Bet3p_Bet5p_Trs20p_Trs23p_Trs31p_Trs33p_complex: YOL020W_COPII_common_ERGLA_Ypt1p_Uso1p_bug1p_Bet3p_Bet5p_Trs20p_Trs23p_Trs31p_Trs33p COPII fusion | H2O [cytoplasm] + GTP [cytoplasm] + YOL020W_COP_coated [cytoplasm] -> H+ [cytoplasm] + phosphate [cytoplasm] + GDP [cytoplasm] + YOL020W [Golgi] | several | - | - | -
YOL020W_LDSV_sec_Arf1p_Sec3p_Sec5p_Sec6p_Sec8p_Sec10p_Sec15p_Exo70p_Exo84p_Sec4p_Chc1p_Clc1p_complex: YOL020W mature LDSV Arf1p Sec3p Sec5p Sec6p Sec8p Sec10p Sec15p Exo70p Exo84p Sec4p Chc1p Clc1p | H2O [cytoplasm] + GTP [cytoplasm] + YOL020W_mature [Golgi] -> H+ [cytoplasm] + phosphate [cytoplasm] + GDP [cytoplasm] + YOL020W_folding [cell envelope] | several | - | - | -
r_1173_3_fwd_complex_formation | YOL020W_folding [cell envelope] -> r_1173_3_fwd_complex [cytoplasm] | several | - | - | -
r_1173_3_rvs_complex_formation | YOL020W_folding [cell envelope] -> r_1173_3_rvs_complex [cytoplasm] | several | - | - | -
r_1183_5_fwd_complex_formation | YOL020W_folding [cell envelope] -> r_1183_5_fwd_complex [cytoplasm] | several | - | - | -
r_1183_5_rvs_complex_formation | YOL020W_folding [cell envelope] -> r_1183_5_rvs_complex [cytoplasm] | several | - | - | -
r_1192_7_fwd_complex_formation | YOL020W_folding [cell envelope] -> r_1192_7_fwd_complex [cytoplasm] | several | - | - | -
r_1192_7_rvs_complex_formation | YOL020W_folding [cell envelope] -> r_1192_7_rvs_complex [cytoplasm] | several | - | - | -
r_1215_5_fwd_complex_formation | YOL020W_folding [cell envelope] -> r_1215_5_fwd_complex [cytoplasm] | several | - | - | -
r_1215_5_rvs_complex_formation | YOL020W_folding [cell envelope] -> r_1215_5_rvs_complex [cytoplasm] | several | - | - | -
r_1219_5_fwd_complex_formation | YOL020W_folding [cell envelope] -> r_1219_5_fwd_complex [cytoplasm] | several | - | - | -
r_1219_5_rvs_complex_formation | YOL020W_folding [cell envelope] -> r_1219_5_rvs_complex [cytoplasm] | several | - | - | -
r_1223_6_fwd_complex_formation | YOL020W_folding [cell envelope] -> r_1223_6_fwd_complex [cytoplasm] | several | - | - | -
r_1223_6_rvs_complex_formation | YOL020W_folding [cell envelope] -> r_1223_6_rvs_complex [cytoplasm] | several | - | - | -
YOL033W_importing_m: Importing YOL033W into m | YOL033W_peptide [cytoplasm] -> YOL033W_peptide [mitochondrion] | several | - | - | -
YOL033W_subunit_export_m: export YOL033W subunit from m | YOL033W_subunit [mitochondrion] -> YOL033W_subunit [cytoplasm] | several | - | - | -
YOL052C_importing_n: Importing YOL052C into n | YOL052C_peptide [cytoplasm] -> YOL052C_peptide [nucleus] | several | - | - | -
YOL052C_subunit_export_n: export YOL052C subunit from n | YOL052C_subunit [nucleus] -> YOL052C_subunit [cytoplasm] | several | - | - | -
YOL065C_Post_translation_PSTA_sec_BIP_NEFS_complex | 10 H2O [cytoplasm] + 10 ATP [cytoplasm] + YOL065C_translocate_3 [cytoplasm] -> 10 H+ [cytoplasm] + 10 phosphate [cytoplasm] + 10 ADP [cytoplasm] + YOL065C [endoplasmic reticulum] | several | - | - | -
YOL065C_ERADL_sec_Sbh1p_Sss1p_Ssh1p_Cdc48p_Ubx2p_Ufd1p_Npl4p_complex: YOL065C_Survaliancecplx formation of misfoled protein_Yos9p_Hrd1p_Hrd3p | 8 Ubiquitin_for_Transfer [cytoplasm] + YOL065C_misf_G5 [endoplasmic reticulum] -> 8 Ubiquitin [cytoplasm] + YOL065C_misf_G6 [cytoplasm] | several | - | - | -
YOL065C_COPII_ERGL_sec_Sec13p_Sec31p_Sec16p_Sed4p_Sec5p_Sec17p_complex: YOL065C_COPII_common_ERGLA_Sec12p_Sar1p_Sec23p_Sec24p_Erv29p COPII formation | YOL065C_COP_coated [endoplasmic reticulum] -> YOL065C_COP_coated [cytoplasm] | several | - | - | -
YOL065C_COPII_ERGL_sec_Ypt1p_Uso1p_bug1p_Bet3p_Bet5p_Trs20p_Trs23p_Trs31p_Trs33p_complex: YOL065C_COPII_common_ERGLA_Ypt1p_Uso1p_bug1p_Bet3p_Bet5p_Trs20p_Trs23p_Trs31p_Trs33p COPII fusion | H2O [cytoplasm] + GTP [cytoplasm] + YOL065C_COP_coated [cytoplasm] -> H+ [cytoplasm] + phosphate [cytoplasm] + GDP [cytoplasm] + YOL065C [Golgi] | several | - | - | -
YOL065C_GLER_COPI_formation_sec_Arf1p_Gea1p_Gea2p_Rer1p_Erd2p_Cop1p_Sec26p_Sec27p_Sec21p_Ret2p_Sec28p_Ret3p_complex: YOL065C mature GLER COPI formation Arf1p Gea1p Gea2p Rer1p Erd2p Cop1p Sec26p Sec27p Sec21p Ret2p Sec28p Ret3p | 2 H2O [cytoplasm] + 2 GTP [cytoplasm] + YOL065C_mature [Golgi] -> 2 H+ [cytoplasm] + 2 phosphate [cytoplasm] + 2 GDP [cytoplasm] + YOL065C_mature_COPI_G1 [cytoplasm] | several | - | - | -
YOL065C_GLER_COPI_uncoating_and_fission_sec_Rer1p_Ret2p_Cop1p_Sec27p_Sec21p_Bet1p_complex: YOL065C mature GLER COPI uncoating and fission Rer1p Ret2p Cop1p Sec27p Sec21p Bet1p | YOL065C_mature_COPI_G1 [cytoplasm] -> YOL065C_mature [endoplasmic reticulum] | several | - | - | -
YOL065C_GLER3_Final_demand: YOL065C_mature_GLER3_final demand | YOL065C_mature [endoplasmic reticulum] -> YOL065C_folding [endoplasmic reticulum membrane] | several | - | - | -
r_3208_complex_formation | YOL065C_folding [endoplasmic reticulum membrane] -> r_3208_complex [cytoplasm] | several | - | - | -
r_3209_complex_formation | YOL065C_folding [endoplasmic reticulum membrane] -> r_3209_complex [cytoplasm] | several | - | - | -
r_3210_complex_formation | YOL065C_folding [endoplasmic reticulum membrane] -> r_3210_complex [cytoplasm] | several | - | - | -
r_3211_complex_formation | YOL065C_folding [endoplasmic reticulum membrane] -> r_3211_complex [cytoplasm] | several | - | - | -
r_3212_complex_formation | YOL065C_folding [endoplasmic reticulum membrane] -> r_3212_complex [cytoplasm] | several | - | - | -
r_3213_complex_formation | YOL065C_folding [endoplasmic reticulum membrane] -> r_3213_complex [cytoplasm] | several | - | - | -
r_3214_complex_formation | YOL065C_folding [endoplasmic reticulum membrane] -> r_3214_complex [cytoplasm] | several | - | - | -
r_3215_complex_formation | YOL065C_folding [endoplasmic reticulum membrane] -> r_3215_complex [cytoplasm] | several | - | - | -
YOL068C_importing_n: Importing YOL068C into n | YOL068C_peptide [cytoplasm] -> YOL068C_peptide [nucleus] | several | - | - | -
YOL068C_subunit_export_n: export YOL068C subunit from n | YOL068C_subunit [nucleus] -> YOL068C_subunit [cytoplasm] | several | - | - | -
YOL075C_Post_translation_PSTA_sec_BIP_NEFS_complex | 32 H2O [cytoplasm] + 32 ATP [cytoplasm] + YOL075C_translocate_3 [cytoplasm] -> 32 H+ [cytoplasm] + 32 phosphate [cytoplasm] + 32 ADP [cytoplasm] + YOL075C [endoplasmic reticulum] | several | - | - | -
YOL075C_ERADL_sec_Sbh1p_Sss1p_Ssh1p_Cdc48p_Ubx2p_Ufd1p_Npl4p_complex: YOL075C_M9_Survaliancecplx formation of misfoled protein_Yos9p_Hrd1p_Hrd3p | 8 Ubiquitin_for_Transfer [cytoplasm] + YOL075C_M9_misf_G5 [endoplasmic reticulum] -> 8 Ubiquitin [cytoplasm] + YOL075C_M9_misf_G6 [cytoplasm] | several | - | - | -
YOL075C_ERAD7A_sec_Dsk2p_Rad23p_Png1p_Uba1p_complex: YOL075C M9 ERAD sec Dsk2p Rad23p Png1p Uba1p complex | YOL075C_M9_misf_G6 [cytoplasm] -> 18 N-acetyl-alpha-D-glucosamine 1-phosphate [cytoplasm] + 63 D-mannose [endoplasmic reticulum] + YOL075C_misfolding [cytoplasm] | several | - | - | -
YOL075C_COPII_ERGL_sec_Sec13p_Sec31p_Sec16p_Sed4p_Sec5p_Sec17p_complex: YOL075C_M8_COPII_common_ERGLA_Sec12p_Sar1p_Sec23p_Sec24p_Erv29p COPII formation | YOL075C_M8_COP_coated [endoplasmic reticulum] -> YOL075C_M8_COP_coated [cytoplasm] | several | - | - | -
YOL075C_COPII_ERGL_sec_Ypt1p_Uso1p_bug1p_Bet3p_Bet5p_Trs20p_Trs23p_Trs31p_Trs33p_complex: YOL075C_M8_COPII_common_ERGLA_Ypt1p_Uso1p_bug1p_Bet3p_Bet5p_Trs20p_Trs23p_Trs31p_Trs33p COPII fusion | H2O [cytoplasm] + GTP [cytoplasm] + YOL075C_M8_COP_coated [cytoplasm] -> H+ [cytoplasm] + phosphate [cytoplasm] + GDP [cytoplasm] + YOL075C_M8 [Golgi] | several | - | - | -
YOL075C_LDSV_sec_Arf1p_Sec3p_Sec5p_Sec6p_Sec8p_Sec10p_Sec15p_Exo70p_Exo84p_Sec4p_Chc1p_Clc1p_complex: YOL075C M8 GNG G4 mature LDSV Arf1p Sec3p Sec5p Sec6p Sec8p Sec10p Sec15p Exo70p Exo84p Sec4p Chc1p Clc1p | H2O [cytoplasm] + GTP [cytoplasm] + YOL075C_M8_GNG_G4_mature [Golgi] -> H+ [cytoplasm] + phosphate [cytoplasm] + GDP [cytoplasm] + YOL075C_folding [cell envelope] | several | - | - | -
r_4225_2_fwd_complex_formation | YOL075C_folding [cell envelope] -> r_4225_2_fwd_complex [cytoplasm] | several | - | - | -
r_4225_2_rvs_complex_formation | YOL075C_folding [cell envelope] -> r_4225_2_rvs_complex [cytoplasm] | several | - | - | -
YOL077W_A_importing_m: Importing YOL077W_A into m | YOL077W_A_peptide [cytoplasm] -> YOL077W_A_peptide [mitochondrion] | several | - | - | -
YOL077W_A_subunit_export_m: export YOL077W_A subunit from m | YOL077W_A_subunit [mitochondrion] -> YOL077W_A_subunit [cytoplasm] | several | - | - | -
YOL092W_Post_translation_PSTA_sec_BIP_NEFS_complex | 8 H2O [cytoplasm] + 8 ATP [cytoplasm] + YOL092W_translocate_3 [cytoplasm] -> 8 H+ [cytoplasm] + 8 phosphate [cytoplasm] + 8 ADP [cytoplasm] + YOL092W [endoplasmic reticulum] | several | - | - | -
YOL092W_ERADL_sec_Sbh1p_Sss1p_Ssh1p_Cdc48p_Ubx2p_Ufd1p_Npl4p_complex: YOL092W_M9_Survaliancecplx formation of misfoled protein_Yos9p_Hrd1p_Hrd3p | 8 Ubiquitin_for_Transfer [cytoplasm] + YOL092W_M9_misf_G5 [endoplasmic reticulum] -> 8 Ubiquitin [cytoplasm] + YOL092W_M9_misf_G6 [cytoplasm] | several | - | - | -
YOL092W_ERAD7A_sec_Dsk2p_Rad23p_Png1p_Uba1p_complex: YOL092W M9 ERAD sec Dsk2p Rad23p Png1p Uba1p complex | YOL092W_M9_misf_G6 [cytoplasm] -> 6 N-acetyl-alpha-D-glucosamine 1-phosphate [cytoplasm] + 21 D-mannose [endoplasmic reticulum] + YOL092W_misfolding [cytoplasm] | several | - | - | -
YOL092W_COPII_ERGL_sec_Sec13p_Sec31p_Sec16p_Sed4p_Sec5p_Sec17p_complex: YOL092W_M8_COPII_common_ERGLA_Sec12p_Sar1p_Sec23p_Sec24p_Erv29p COPII formation | YOL092W_M8_COP_coated [endoplasmic reticulum] -> YOL092W_M8_COP_coated [cytoplasm] | several | - | - | -
YOL092W_COPII_ERGL_sec_Ypt1p_Uso1p_bug1p_Bet3p_Bet5p_Trs20p_Trs23p_Trs31p_Trs33p_complex: YOL092W_M8_COPII_common_ERGLA_Ypt1p_Uso1p_bug1p_Bet3p_Bet5p_Trs20p_Trs23p_Trs31p_Trs33p COPII fusion | H2O [cytoplasm] + GTP [cytoplasm] + YOL092W_M8_COP_coated [cytoplasm] -> H+ [cytoplasm] + phosphate [cytoplasm] + GDP [cytoplasm] + YOL092W_M8 [Golgi] | several | - | - | -
YOL092W_ALPtransport_sec_Apl6p_Aps3p_Apm3p_Apl5p_Vam3p_Clc1p_Chc1p_Arf1p_Swa2p_Vps1p_complex: YOL092W_M8_GNG_G4_mature_Direct vacuol transit pathway_Apl6p_Aps3p_Apm3p_Apl5p_Vam3p_Clc1p_Chc1p_Arf1p_Swa2p_Vps1p | 4 H2O [cytoplasm] + 4 GTP [cytoplasm] + YOL092W_M8_GNG_G4_mature [Golgi] -> 4 H+ [cytoplasm] + 4 phosphate [cytoplasm] + 4 GDP [cytoplasm] + YOL092W_folding [vacuolar membrane] | several | - | - | -
r_1185_1_complex_formation | YOL092W_folding [vacuolar membrane] -> r_1185_1_complex [cytoplasm] | several | - | - | -
r_1200_1_complex_formation | YOL092W_folding [vacuolar membrane] -> r_1200_1_complex [cytoplasm] | several | - | - | -
r_1212_1_complex_formation | YOL092W_folding [vacuolar membrane] -> r_1212_1_complex [cytoplasm] | several | - | - | -
YOL096C_importing_m: Importing YOL096C into m | YOL096C_peptide [cytoplasm] -> YOL096C_peptide [mitochondrion] | several | - | - | -
YOL096C_subunit_export_m: export YOL096C subunit from m | YOL096C_subunit [mitochondrion] -> YOL096C_subunit [cytoplasm] | several | - | - | -
YOL103W_Post_translation_PSTA_sec_BIP_NEFS_complex | 15 H2O [cytoplasm] + 15 ATP [cytoplasm] + YOL103W_translocate_3 [cytoplasm] -> 15 H+ [cytoplasm] + 15 phosphate [cytoplasm] + 15 ADP [cytoplasm] + YOL103W [endoplasmic reticulum] | several | - | - | -
YOL103W_ERADL_sec_Sbh1p_Sss1p_Ssh1p_Cdc48p_Ubx2p_Ufd1p_Npl4p_complex: YOL103W_M9_Survaliancecplx formation of misfoled protein_Yos9p_Hrd1p_Hrd3p | 8 Ubiquitin_for_Transfer [cytoplasm] + YOL103W_M9_misf_G5 [endoplasmic reticulum] -> 8 Ubiquitin [cytoplasm] + YOL103W_M9_misf_G6 [cytoplasm] | several | - | - | -
YOL103W_ERAD7A_sec_Dsk2p_Rad23p_Png1p_Uba1p_complex: YOL103W M9 ERAD sec Dsk2p Rad23p Png1p Uba1p complex | YOL103W_M9_misf_G6 [cytoplasm] -> 2 N-acetyl-alpha-D-glucosamine 1-phosphate [cytoplasm] + 7 D-mannose [endoplasmic reticulum] + YOL103W_misfolding [cytoplasm] | several | - | - | -
YOL103W_COPII_ERGL_sec_Sec13p_Sec31p_Sec16p_Sed4p_Sec5p_Sec17p_complex: YOL103W_M8_COPII_common_ERGLA_Sec12p_Sar1p_Sec23p_Sec24p_Erv29p COPII formation | YOL103W_M8_COP_coated [endoplasmic reticulum] -> YOL103W_M8_COP_coated [cytoplasm] | several | - | - | -
YOL103W_COPII_ERGL_sec_Ypt1p_Uso1p_bug1p_Bet3p_Bet5p_Trs20p_Trs23p_Trs31p_Trs33p_complex: YOL103W_M8_COPII_common_ERGLA_Ypt1p_Uso1p_bug1p_Bet3p_Bet5p_Trs20p_Trs23p_Trs31p_Trs33p COPII fusion | H2O [cytoplasm] + GTP [cytoplasm] + YOL103W_M8_COP_coated [cytoplasm] -> H+ [cytoplasm] + phosphate [cytoplasm] + GDP [cytoplasm] + YOL103W_M8 [Golgi] | several | - | - | -
YOL103W_LDSV_sec_Arf1p_Sec3p_Sec5p_Sec6p_Sec8p_Sec10p_Sec15p_Exo70p_Exo84p_Sec4p_Chc1p_Clc1p_complex: YOL103W M8 GNG G4 mature LDSV Arf1p Sec3p Sec5p Sec6p Sec8p Sec10p Sec15p Exo70p Exo84p Sec4p Chc1p Clc1p | H2O [cytoplasm] + GTP [cytoplasm] + YOL103W_M8_GNG_G4_mature [Golgi] -> H+ [cytoplasm] + phosphate [cytoplasm] + GDP [cytoplasm] + YOL103W_folding [cell envelope] | several | - | - | -
r_1177_2_complex_formation | YOL103W_folding [cell envelope] -> r_1177_2_complex [cytoplasm] | several | - | - | -
YOL122C_Post_translation_PSTA_sec_BIP_NEFS_complex | 14 H2O [cytoplasm] + 14 ATP [cytoplasm] + YOL122C_translocate_3 [cytoplasm] -> 14 H+ [cytoplasm] + 14 phosphate [cytoplasm] + 14 ADP [cytoplasm] + YOL122C [endoplasmic reticulum] | several | - | - | -
YOL122C_ERADL_sec_Sbh1p_Sss1p_Ssh1p_Cdc48p_Ubx2p_Ufd1p_Npl4p_complex: YOL122C_Survaliancecplx formation of misfoled protein_Yos9p_Hrd1p_Hrd3p | 8 Ubiquitin_for_Transfer [cytoplasm] + YOL122C_misf_G5 [endoplasmic reticulum] -> 8 Ubiquitin [cytoplasm] + YOL122C_misf_G6 [cytoplasm] | several | - | - | -
YOL122C_COPII_ERGL_sec_Sec13p_Sec31p_Sec16p_Sed4p_Sec5p_Sec17p_complex: YOL122C_COPII_common_ERGLA_Sec12p_Sar1p_Sec23p_Sec24p_Erv29p COPII formation | YOL122C_COP_coated [endoplasmic reticulum] -> YOL122C_COP_coated [cytoplasm] | several | - | - | -
YOL122C_COPII_ERGL_sec_Ypt1p_Uso1p_bug1p_Bet3p_Bet5p_Trs20p_Trs23p_Trs31p_Trs33p_complex: YOL122C_COPII_common_ERGLA_Ypt1p_Uso1p_bug1p_Bet3p_Bet5p_Trs20p_Trs23p_Trs31p_Trs33p COPII fusion | H2O [cytoplasm] + GTP [cytoplasm] + YOL122C_COP_coated [cytoplasm] -> H+ [cytoplasm] + phosphate [cytoplasm] + GDP [cytoplasm] + YOL122C [Golgi] | several | - | - | -
YOL122C_LDSV_sec_Arf1p_Sec3p_Sec5p_Sec6p_Sec8p_Sec10p_Sec15p_Exo70p_Exo84p_Sec4p_Chc1p_Clc1p_complex: YOL122C mature LDSV Arf1p Sec3p Sec5p Sec6p Sec8p Sec10p Sec15p Exo70p Exo84p Sec4p Chc1p Clc1p | H2O [cytoplasm] + GTP [cytoplasm] + YOL122C_mature [Golgi] -> H+ [cytoplasm] + phosphate [cytoplasm] + GDP [cytoplasm] + YOL122C_folding [cell envelope] | several | - | - | -
r_4587_fwd_complex_formation | YOL122C_folding [cell envelope] -> r_4587_fwd_complex [cytoplasm] | several | - | - | -
r_4587_rvs_complex_formation | YOL122C_folding [cell envelope] -> r_4587_rvs_complex [cytoplasm] | several | - | - | -
r_4589_fwd_complex_formation | YOL122C_folding [cell envelope] -> r_4589_fwd_complex [cytoplasm] | several | - | - | -
r_4589_rvs_complex_formation | YOL122C_folding [cell envelope] -> r_4589_rvs_complex [cytoplasm] | several | - | - | -
YOL130W_Post_translation_PSTA_sec_BIP_NEFS_complex | 22 H2O [cytoplasm] + 22 ATP [cytoplasm] + YOL130W_translocate_3 [cytoplasm] -> 22 H+ [cytoplasm] + 22 phosphate [cytoplasm] + 22 ADP [cytoplasm] + YOL130W [endoplasmic reticulum] | several | - | - | -
YOL130W_ERADL_sec_Sbh1p_Sss1p_Ssh1p_Cdc48p_Ubx2p_Ufd1p_Npl4p_complex: YOL130W_Survaliancecplx formation of misfoled protein_Yos9p_Hrd1p_Hrd3p | 8 Ubiquitin_for_Transfer [cytoplasm] + YOL130W_misf_G5 [endoplasmic reticulum] -> 8 Ubiquitin [cytoplasm] + YOL130W_misf_G6 [cytoplasm] | several | - | - | -
YOL130W_COPII_ERGL_sec_Sec13p_Sec31p_Sec16p_Sed4p_Sec5p_Sec17p_complex: YOL130W_COPII_common_ERGLA_Sec12p_Sar1p_Sec23p_Sec24p_Erv29p COPII formation | YOL130W_COP_coated [endoplasmic reticulum] -> YOL130W_COP_coated [cytoplasm] | several | - | - | -
YOL130W_COPII_ERGL_sec_Ypt1p_Uso1p_bug1p_Bet3p_Bet5p_Trs20p_Trs23p_Trs31p_Trs33p_complex: YOL130W_COPII_common_ERGLA_Ypt1p_Uso1p_bug1p_Bet3p_Bet5p_Trs20p_Trs23p_Trs31p_Trs33p COPII fusion | H2O [cytoplasm] + GTP [cytoplasm] + YOL130W_COP_coated [cytoplasm] -> H+ [cytoplasm] + phosphate [cytoplasm] + GDP [cytoplasm] + YOL130W [Golgi] | several | - | - | -
YOL130W_LDSV_sec_Arf1p_Sec3p_Sec5p_Sec6p_Sec8p_Sec10p_Sec15p_Exo70p_Exo84p_Sec4p_Chc1p_Clc1p_complex: YOL130W mature LDSV Arf1p Sec3p Sec5p Sec6p Sec8p Sec10p Sec15p Exo70p Exo84p Sec4p Chc1p Clc1p | H2O [cytoplasm] + GTP [cytoplasm] + YOL130W_mature [Golgi] -> H+ [cytoplasm] + phosphate [cytoplasm] + GDP [cytoplasm] + YOL130W_folding [cell envelope] | several | - | - | -
r_4592_2_fwd_complex_formation | YOL130W_folding [cell envelope] -> r_4592_2_fwd_complex [cytoplasm] | several | - | - | -
r_4592_2_rvs_complex_formation | YOL130W_folding [cell envelope] -> r_4592_2_rvs_complex [cytoplasm] | several | - | - | -
YOL140W_importing_m: Importing YOL140W into m | YOL140W_peptide [cytoplasm] -> YOL140W_peptide [mitochondrion] | several | - | - | -
YOL140W_subunit_export_m: export YOL140W subunit from m | YOL140W_subunit [mitochondrion] -> YOL140W_subunit [cytoplasm] | several | - | - | -
YOL143C_importing_n: Importing YOL143C into n | YOL143C_peptide [cytoplasm] -> YOL143C_peptide [nucleus] | several | - | - | -
YOL143C_subunit_export_n: export YOL143C subunit from n | YOL143C_subunit [nucleus] -> YOL143C_subunit [cytoplasm] | several | - | - | -
YOL152W_Post_translation_PSTA_sec_BIP_NEFS_complex | 16 H2O [cytoplasm] + 16 ATP [cytoplasm] + YOL152W_translocate_3 [cytoplasm] -> 16 H+ [cytoplasm] + 16 phosphate [cytoplasm] + 16 ADP [cytoplasm] + YOL152W [endoplasmic reticulum] | several | - | - | -
YOL152W_ERADL_sec_Sbh1p_Sss1p_Ssh1p_Cdc48p_Ubx2p_Ufd1p_Npl4p_complex: YOL152W_Survaliancecplx formation of misfoled protein_Yos9p_Hrd1p_Hrd3p | 8 Ubiquitin_for_Transfer [cytoplasm] + YOL152W_misf_G5 [endoplasmic reticulum] -> 8 Ubiquitin [cytoplasm] + YOL152W_misf_G6 [cytoplasm] | several | - | - | -
YOL152W_COPII_ERGL_sec_Sec13p_Sec31p_Sec16p_Sed4p_Sec5p_Sec17p_complex: YOL152W_COPII_common_ERGLA_Sec12p_Sar1p_Sec23p_Sec24p_Erv29p COPII formation | YOL152W_COP_coated [endoplasmic reticulum] -> YOL152W_COP_coated [cytoplasm] | several | - | - | -
YOL152W_COPII_ERGL_sec_Ypt1p_Uso1p_bug1p_Bet3p_Bet5p_Trs20p_Trs23p_Trs31p_Trs33p_complex: YOL152W_COPII_common_ERGLA_Ypt1p_Uso1p_bug1p_Bet3p_Bet5p_Trs20p_Trs23p_Trs31p_Trs33p COPII fusion | H2O [cytoplasm] + GTP [cytoplasm] + YOL152W_COP_coated [cytoplasm] -> H+ [cytoplasm] + phosphate [cytoplasm] + GDP [cytoplasm] + YOL152W [Golgi] | several | - | - | -
YOL152W_LDSV_sec_Arf1p_Sec3p_Sec5p_Sec6p_Sec8p_Sec10p_Sec15p_Exo70p_Exo84p_Sec4p_Chc1p_Clc1p_complex: YOL152W mature LDSV Arf1p Sec3p Sec5p Sec6p Sec8p Sec10p Sec15p Exo70p Exo84p Sec4p Chc1p Clc1p | H2O [cytoplasm] + GTP [cytoplasm] + YOL152W_mature [Golgi] -> H+ [cytoplasm] + phosphate [cytoplasm] + GDP [cytoplasm] + YOL152W_folding [cell envelope] | several | - | - | -
r_4275_5_fwd_complex_formation | YOL152W_folding [cell envelope] -> r_4275_5_fwd_complex [cytoplasm] | several | - | - | -
r_4275_5_rvs_complex_formation | YOL152W_folding [cell envelope] -> r_4275_5_rvs_complex [cytoplasm] | several | - | - | -
YOL156W_Post_translation_PSTA_sec_BIP_NEFS_complex | 14 H2O [cytoplasm] + 14 ATP [cytoplasm] + YOL156W_translocate_3 [cytoplasm] -> 14 H+ [cytoplasm] + 14 phosphate [cytoplasm] + 14 ADP [cytoplasm] + YOL156W [endoplasmic reticulum] | several | - | - | -
YOL156W_ERADL_sec_Sbh1p_Sss1p_Ssh1p_Cdc48p_Ubx2p_Ufd1p_Npl4p_complex: YOL156W_M9_Survaliancecplx formation of misfoled protein_Yos9p_Hrd1p_Hrd3p | 8 Ubiquitin_for_Transfer [cytoplasm] + YOL156W_M9_misf_G5 [endoplasmic reticulum] -> 8 Ubiquitin [cytoplasm] + YOL156W_M9_misf_G6 [cytoplasm] | several | - | - | -
YOL156W_ERAD7A_sec_Dsk2p_Rad23p_Png1p_Uba1p_complex: YOL156W M9 ERAD sec Dsk2p Rad23p Png1p Uba1p complex | YOL156W_M9_misf_G6 [cytoplasm] -> 4 N-acetyl-alpha-D-glucosamine 1-phosphate [cytoplasm] + 14 D-mannose [endoplasmic reticulum] + YOL156W_misfolding [cytoplasm] | several | - | - | -
YOL156W_COPII_ERGL_sec_Sec13p_Sec31p_Sec16p_Sed4p_Sec5p_Sec17p_complex: YOL156W_M8_COPII_common_ERGLA_Sec12p_Sar1p_Sec23p_Sec24p_Erv29p COPII formation | YOL156W_M8_COP_coated [endoplasmic reticulum] -> YOL156W_M8_COP_coated [cytoplasm] | several | - | - | -
YOL156W_COPII_ERGL_sec_Ypt1p_Uso1p_bug1p_Bet3p_Bet5p_Trs20p_Trs23p_Trs31p_Trs33p_complex: YOL156W_M8_COPII_common_ERGLA_Ypt1p_Uso1p_bug1p_Bet3p_Bet5p_Trs20p_Trs23p_Trs31p_Trs33p COPII fusion | H2O [cytoplasm] + GTP [cytoplasm] + YOL156W_M8_COP_coated [cytoplasm] -> H+ [cytoplasm] + phosphate [cytoplasm] + GDP [cytoplasm] + YOL156W_M8 [Golgi] | several | - | - | -
YOL156W_LDSV_sec_Arf1p_Sec3p_Sec5p_Sec6p_Sec8p_Sec10p_Sec15p_Exo70p_Exo84p_Sec4p_Chc1p_Clc1p_complex: YOL156W M8 GNG G4 mature LDSV Arf1p Sec3p Sec5p Sec6p Sec8p Sec10p Sec15p Exo70p Exo84p Sec4p Chc1p Clc1p | H2O [cytoplasm] + GTP [cytoplasm] + YOL156W_M8_GNG_G4_mature [Golgi] -> H+ [cytoplasm] + phosphate [cytoplasm] + GDP [cytoplasm] + YOL156W_folding [cell envelope] | several | - | - | -
r_1134_15_complex_formation | YOL156W_folding [cell envelope] -> r_1134_15_complex [cytoplasm] | several | - | - | -
r_1135_6_complex_formation | YOL156W_folding [cell envelope] -> r_1135_6_complex [cytoplasm] | several | - | - | -
r_1139_15_complex_formation | YOL156W_folding [cell envelope] -> r_1139_15_complex [cytoplasm] | several | - | - | -
r_1166_19_complex_formation | YOL156W_folding [cell envelope] -> r_1166_19_complex [cytoplasm] | several | - | - | -
r_1910_15_fwd_complex_formation | YOL156W_folding [cell envelope] -> r_1910_15_fwd_complex [cytoplasm] | several | - | - | -
r_1910_15_rvs_complex_formation | YOL156W_folding [cell envelope] -> r_1910_15_rvs_complex [cytoplasm] | several | - | - | -
r_4395_15_fwd_complex_formation | YOL156W_folding [cell envelope] -> r_4395_15_fwd_complex [cytoplasm] | several | - | - | -
r_4395_15_rvs_complex_formation | YOL156W_folding [cell envelope] -> r_4395_15_rvs_complex [cytoplasm] | several | - | - | -
YOR002W_Post_translation_PSTA_sec_BIP_NEFS_complex | 14 H2O [cytoplasm] + 14 ATP [cytoplasm] + YOR002W_translocate_3 [cytoplasm] -> 14 H+ [cytoplasm] + 14 phosphate [cytoplasm] + 14 ADP [cytoplasm] + YOR002W [endoplasmic reticulum] | several | - | - | -
YOR002W_ERADM_sec_Sbh1p_Sss1p_Ssh1p_Cdc48p_Ubx2p_Ufd1p_Npl4p_complex | 8 Ubiquitin_for_Transfer [cytoplasm] + YOR002W_misf_G5 [endoplasmic reticulum] -> 8 Ubiquitin [cytoplasm] + YOR002W_misf_G6 [cytoplasm] | several | - | - | -
YOR002W_COPII_ERGL_sec_Sec13p_Sec31p_Sec16p_Sed4p_Sec5p_Sec17p_complex: YOR002W_COPII_common_ERGLA_Sec12p_Sar1p_Sec23p_Sec24p_Erv29p COPII formation | YOR002W_COP_coated [endoplasmic reticulum] -> YOR002W_COP_coated [cytoplasm] | several | - | - | -
YOR002W_COPII_ERGL_sec_Ypt1p_Uso1p_bug1p_Bet3p_Bet5p_Trs20p_Trs23p_Trs31p_Trs33p_complex: YOR002W_COPII_common_ERGLA_Ypt1p_Uso1p_bug1p_Bet3p_Bet5p_Trs20p_Trs23p_Trs31p_Trs33p COPII fusion | H2O [cytoplasm] + GTP [cytoplasm] + YOR002W_COP_coated [cytoplasm] -> H+ [cytoplasm] + phosphate [cytoplasm] + GDP [cytoplasm] + YOR002W [Golgi] | several | - | - | -
YOR002W_GLER_COPI_formation_sec_Arf1p_Gea1p_Gea2p_Rer1p_Erd2p_Cop1p_Sec26p_Sec27p_Sec21p_Ret2p_Sec28p_Ret3p_complex: YOR002W mature GLER COPI formation Arf1p Gea1p Gea2p Rer1p Erd2p Cop1p Sec26p Sec27p Sec21p Ret2p Sec28p Ret3p | 2 H2O [cytoplasm] + 2 GTP [cytoplasm] + YOR002W_mature [Golgi] -> 2 H+ [cytoplasm] + 2 phosphate [cytoplasm] + 2 GDP [cytoplasm] + YOR002W_mature_COPI_G1 [cytoplasm] | several | - | - | -
YOR002W_GLER_COPI_uncoating_and_fission_sec_Rer1p_Ret2p_Cop1p_Sec27p_Sec21p_Bet1p_complex: YOR002W mature GLER COPI uncoating and fission Rer1p Ret2p Cop1p Sec27p Sec21p Bet1p | YOR002W_mature_COPI_G1 [cytoplasm] -> YOR002W_mature [endoplasmic reticulum] | several | - | - | -
YOR002W_GLER3_Final_demand: YOR002W_mature_GLER3_final demand | YOR002W_mature [endoplasmic reticulum] -> YOR002W_folding [endoplasmic reticulum membrane] | several | - | - | -
r_4320_fwd_complex_formation | YOR002W_folding [endoplasmic reticulum membrane] -> r_4320_fwd_complex [cytoplasm] | several | - | - | -
r_4320_rvs_complex_formation | YOR002W_folding [endoplasmic reticulum membrane] -> r_4320_rvs_complex [cytoplasm] | several | - | - | -
r_4688_complex_formation | YOR002W_folding [endoplasmic reticulum membrane] -> r_4688_complex [cytoplasm] | several | - | - | -
YOR011W_Post_translation_PSTA_sec_BIP_NEFS_complex | 35 H2O [cytoplasm] + 35 ATP [cytoplasm] + YOR011W_translocate_3 [cytoplasm] -> 35 H+ [cytoplasm] + 35 phosphate [cytoplasm] + 35 ADP [cytoplasm] + YOR011W [endoplasmic reticulum] | several | - | - | -
YOR011W_ERADL_sec_Sbh1p_Sss1p_Ssh1p_Cdc48p_Ubx2p_Ufd1p_Npl4p_complex: YOR011W_Survaliancecplx formation of misfoled protein_Yos9p_Hrd1p_Hrd3p | 8 Ubiquitin_for_Transfer [cytoplasm] + YOR011W_misf_G5 [endoplasmic reticulum] -> 8 Ubiquitin [cytoplasm] + YOR011W_misf_G6 [cytoplasm] | several | - | - | -
YOR011W_COPII_ERGL_sec_Sec13p_Sec31p_Sec16p_Sed4p_Sec5p_Sec17p_complex: YOR011W_COPII_common_ERGLA_Sec12p_Sar1p_Sec23p_Sec24p_Erv29p COPII formation | YOR011W_COP_coated [endoplasmic reticulum] -> YOR011W_COP_coated [cytoplasm] | several | - | - | -
YOR011W_COPII_ERGL_sec_Ypt1p_Uso1p_bug1p_Bet3p_Bet5p_Trs20p_Trs23p_Trs31p_Trs33p_complex: YOR011W_COPII_common_ERGLA_Ypt1p_Uso1p_bug1p_Bet3p_Bet5p_Trs20p_Trs23p_Trs31p_Trs33p COPII fusion | H2O [cytoplasm] + GTP [cytoplasm] + YOR011W_COP_coated [cytoplasm] -> H+ [cytoplasm] + phosphate [cytoplasm] + GDP [cytoplasm] + YOR011W [Golgi] | several | - | - | -
YOR011W_LDSV_sec_Arf1p_Sec3p_Sec5p_Sec6p_Sec8p_Sec10p_Sec15p_Exo70p_Exo84p_Sec4p_Chc1p_Clc1p_complex: YOR011W mature LDSV Arf1p Sec3p Sec5p Sec6p Sec8p Sec10p Sec15p Exo70p Exo84p Sec4p Chc1p Clc1p | H2O [cytoplasm] + GTP [cytoplasm] + YOR011W_mature [Golgi] -> H+ [cytoplasm] + phosphate [cytoplasm] + GDP [cytoplasm] + YOR011W_folding [cell envelope] | several | - | - | -
r_1146_2_fwd_complex_formation | YOR011W_folding [cell envelope] -> r_1146_2_fwd_complex [cytoplasm] | several | - | - | -
r_1146_2_rvs_complex_formation | YOR011W_folding [cell envelope] -> r_1146_2_rvs_complex [cytoplasm] | several | - | - | -
r_1147_2_fwd_complex_formation | YOR011W_folding [cell envelope] -> r_1147_2_fwd_complex [cytoplasm] | several | - | - | -
r_1147_2_rvs_complex_formation | YOR011W_folding [cell envelope] -> r_1147_2_rvs_complex [cytoplasm] | several | - | - | -
r_1148_2_fwd_complex_formation | YOR011W_folding [cell envelope] -> r_1148_2_fwd_complex [cytoplasm] | several | - | - | -
r_1148_2_rvs_complex_formation | YOR011W_folding [cell envelope] -> r_1148_2_rvs_complex [cytoplasm] | several | - | - | -
r_1161_2_fwd_complex_formation | YOR011W_folding [cell envelope] -> r_1161_2_fwd_complex [cytoplasm] | several | - | - | -
r_1161_2_rvs_complex_formation | YOR011W_folding [cell envelope] -> r_1161_2_rvs_complex [cytoplasm] | several | - | - | -
r_1162_2_fwd_complex_formation | YOR011W_folding [cell envelope] -> r_1162_2_fwd_complex [cytoplasm] | several | - | - | -
r_1162_2_rvs_complex_formation | YOR011W_folding [cell envelope] -> r_1162_2_rvs_complex [cytoplasm] | several | - | - | -
r_1225_2_fwd_complex_formation | YOR011W_folding [cell envelope] -> r_1225_2_fwd_complex [cytoplasm] | several | - | - | -
r_1225_2_rvs_complex_formation | YOR011W_folding [cell envelope] -> r_1225_2_rvs_complex [cytoplasm] | several | - | - | -
r_1278_2_fwd_complex_formation | YOR011W_folding [cell envelope] -> r_1278_2_fwd_complex [cytoplasm] | several | - | - | -
r_1278_2_rvs_complex_formation | YOR011W_folding [cell envelope] -> r_1278_2_rvs_complex [cytoplasm] | several | - | - | -
r_1760_2_fwd_complex_formation | YOR011W_folding [cell envelope] -> r_1760_2_fwd_complex [cytoplasm] | several | - | - | -
r_1760_2_rvs_complex_formation | YOR011W_folding [cell envelope] -> r_1760_2_rvs_complex [cytoplasm] | several | - | - | -
r_2107_2_fwd_complex_formation | YOR011W_folding [cell envelope] -> r_2107_2_fwd_complex [cytoplasm] | several | - | - | -